Shewanella_oneidensis_MR-1_SEED_model (yw595/SEED), a genome-scale metabolic model of Shewanella oneidensis: subsystems with one or two reactions
The model file names no subsystems; reactions are grouped by the subsystem or pathway that their identifiers have in BiGG, VMH, KEGG or MetaCyc, so a group may be only a fragment of its pathway.

superpathway of (Kdo)2-lipid A biosynthesis
1. D-Arabinose-5-phosphate ketol-isomerase, EC 5.3.1.13
   D-Arabinose5-phosphate <-> D-Ribulose5-phosphate  (cytosol)
   Genes: unknown gene

Taurine and hypotaurine metabolism
1. ATP:acetate phosphotransferase, EC 2.7.2.15
   ATP + Acetate + H+ <-> ADP + Acetylphosphate  (cytosol)
   Genes: peg.2609orpeg.3255
2. Acetyl-CoA:orthophosphate acetyltransferase, EC 2.3.1.8
   Phosphate + Acetyl-CoA + H+ <-> CoA + Acetylphosphate  (cytosol)
   Genes: peg.2610

S-methyl-5-thio-alpha-D-ribose 1-phosphate degradation II
1. O-Acetyl-L-homoserine acetate-lyase (adding methanethiol), EC 2.5.1.49
   MTTL + O-Acetyl-L-homoserine -> Acetate + L-Methionine + H+  (cytosol)
   Genes: peg.984

superpathway of cytosolic glycolysis (plants), pyruvate dehydrogenase and TCA cycle
1. 2-Oxogluterate dehydrogenase, EC 1.8.1.4
   NAD + CoA + 2-Oxoglutarate -> NADH + CO2 + Succinyl-CoA  (cytosol)
   Genes: peg.391andpeg.1732andpeg.1733

D-Alanine metabolism
1. L-Alanine racemase, EC 5.1.1.1
   L-Alanine <-> D-Alanine  (cytosol)
   Genes: peg.3521
2. D-AlanineD-Alanine ligase (ADP-forming), EC 6.3.2.4
   ATP + 2 D-Alanine <-> ADP + Phosphate + H+ + Ala-Ala  (cytosol)
   Genes: peg.1981

arsenic detoxification (mammals)
1. arsenite transporter via uniport
   Arsenite [cytosol] -> Arsenite [extracellular]
   Genes: peg.487

beta-Alanine metabolism
1. L-Aspartate 1-carboxy-lyase, EC 4.1.1.15
   L-Aspartate + H+ -> CO2 + beta-Alanine  (cytosol)
   Genes: unknown gene
2. (R)-Pantoate:beta-alanine ligase (AMP-forming), EC 6.3.2.1
   ATP + beta-Alanine + Pantoate -> PPi + AMP + PAN  (cytosol)
   Genes: peg.788

NAD de novo biosynthesis IV (anaerobic)
1. L-aspartate oxidase, EC 1.4.3.16
   L-Aspartate + Fumarate -> Succinate + H+ + Iminoaspartate  (cytosol)
   Genes: peg.1207

mixed acid fermentation
1. Formate-hydrogen lyase
   Formate + H+ -> CO2 + H2  (cytosol)
   Genes: peg.1207
2. Formate-hydrogen lyase
   Formate + H+ -> CO2 + H2  (cytosol)
   Genes: peg.1207

ATP biosynthesis
1. ATP synthase (four protons for one ATP), EC 3.6.3.14, 7.1.2.2
   ADP [cytosol] + Phosphate [cytosol] + 4 H+ [extracellular] <-> H2O [cytosol] + ATP [cytosol] + 3 H+ [cytosol]
   Genes: (peg.4259andpeg.4260andpeg.4261)and(peg.4254andpeg.4255andpeg.4256andpeg.4257andpeg.4258)andpeg.4262

Benzoate degradation
1. 4-Carboxymuconolactone carboxy-lyase, EC 4.1.1.44
   H+ + 4-Carboxymuconolactone -> CO2 + 3-oxoadipate-enol-lactone  (cytosol)
   Genes: peg.80

Phenylpropanoid biosynthesis
1. Coniferyl aldehyde:NAD oxidoreductase, EC 1.2.1.68
   H2O + NAD + Ferulaldehyde -> NADH + 2 H+ + Ferulate  (cytosol)
   Genes: peg.3315

L-lysine biosynthesis I
1. L-Aspartate-4-semialdehyde hydro-lyase (adding pyruvate and, EC 4.2.1.52
   Pyruvate + L-Aspartate4-semialdehyde -> 2 H2O + H+ + Dihydrodipicolinate  (cytosol)
   Genes: peg.1686

superpathway of histidine, purine, and pyrimidine biosynthesis
1. dihydoorotic acid dehydrogenase (quinone8), EC 1.3.3.1, 1.3.5.2
   S-Dihydroorotate + Ubiquinone-8 -> Orotate + Ubiquinol-8  (cytosol)
   Genes: peg.2312

Butirosin and neomycin biosynthesis
1. FMNH2:NAD+ oxidoreductase, EC 1.5.1.29
   NADH + FMN + H+ -> NAD + FMNH2  (cytosol)
   Genes: peg.461

pentose phosphate pathway (oxidative branch) I
1. D-Glucose-6-phosphate:NADP+ 1-oxoreductase, EC 1.1.1.363, 1.1.1.49
   NADP + D-glucose-6-phosphate <-> NADPH + H+ + 6-phospho-D-glucono-1-5-lactone  (cytosol)
   Genes: peg.2219

Galactose metabolism
1. ATP:D-galactose 1-phosphotransferase, EC 2.7.1.6
   ATP + Galactose <-> ADP + D-Galactose 1-phosphate  (cytosol)
   Genes: peg.633
2. UDPglucose 4-epimerase, EC 5.1.3.2
   UDP-glucose <-> UDP-galactose  (cytosol)
   Genes: peg.2860orpeg.1497

Pentose and glucuronate interconversions
1. UTP:alpha-D-glucose-1-phosphate uridylyltransferase, EC 2.7.7.9
   UTP + Glucose-1-phosphate <-> PPi + UDP-glucose  (cytosol)
   Genes: peg.1498
2. UDPglucose:NAD+ oxidoreductase, EC 1.1.1.22
   H2O + 2 NAD + UDP-glucose <-> 2 NADH + 3 H+ + UDPglucuronate  (cytosol)
   Genes: peg.4201

superpathway of purine nucleotides de novo biosynthesis II
1. glycinamide ribonucleotide transformylase, EC 2.1.2.-
   ATP + Formate + GAR -> ADP + Phosphate + H+ + N-Formyl-GAR  (cytosol)
   Genes: peg.3255

superpathway of L-arginine, putrescine, and 4-aminobutanoate degradation
1. gamma glutamyl putrescine oxidase
   H2O + O2 + gamma-glutamyl-putrescine -> NH3 + H2O2 + gamma-glutamyl-gamma-butyraldehyde  (cytosol)
   Genes: peg.1145

ophiobolin F biosynthesis
1. GGTT, EC 2.5.1.81
   Isopentenyldiphosphate + Geranylgeranyl diphosphate -> PPi + pendp  (cytosol)
   Genes: peg.3289

Nitrogen metabolism
1. Carbonic acid hydro-lyase, EC 4.2.1.1
   H+ + H2CO3 <-> H2O + CO2  (cytosol)
   Genes: peg.2206

Synthesis and degradation of ketone bodies
1. (S)-3-Hydroxy-3-methylglutaryl-CoA acetoacetate-lyase, EC 4.1.3.4
   HMG-CoA -> Acetyl-CoA + Acetoacetate  (cytosol)
   Genes: peg.1699

superpathway of branched chain amino acid biosynthesis
1. ketol-acid reductoisomerase (2-Acetolactate), EC 1.1.1.86
   NADPH + H+ + 2-Aceto-2-hydroxybutanoate -> NADP + 2,3-Dihydroxy-3-methylvalerate  (cytosol)
   Genes: peg.3901

superpathway of methylglyoxal degradation
1. D-lactate dehydrogenase, EC 1.1.-.-, 1.1.2.4, 1.1.5.-
   D-Lactate + Ubiquinone-8 -> Pyruvate + Ubiquinol-8  (cytosol)
   Genes: peg.1374

superpathway of fatty acid biosynthesis initiation (E. coli)
1. Malonyl-ACP decarboxylase, EC 2.3.1.-, 2.3.1.41, 4.1.1.-
   H+ + Malonyl-acyl-carrierprotein- -> CO2 + Acetyl-ACP  (cytosol)
   Genes: peg.2765

Inositol phosphate metabolism
1. myo-Inositol 1-phosphate phosphahydrolase, EC 3.1.3.25
   H2O + Inositol 1-phosphate -> Phosphate + H+ + L-Inositol  (cytosol)
   Genes: peg.2015

molybdenum cofactor biosynthesis
1. molybdate transport via ABC system, EC 3.6.3.29, 3.A.1.8.-
   H2O [cytosol] + ATP [cytosol] + Molybdate [extracellular] -> ADP [cytosol] + Phosphate [cytosol] + H+ [cytosol] + Molybdate [cytosol]
   Genes: peg.3473andpeg.3474andpeg.3475

aerobic respiration I (cytochrome c)
1. NADH dehydrogenase (ubiquinone-8 ), EC 1.6.5.2, 1.6.5.3, 1.6.5.9
   NADH + H+ + Ubiquinone-8 -> NAD + Ubiquinol-8  (cytosol)
   Genes: peg.3173
2. succinate dehydrogenase (irreversible), EC 1.3.99.1
   Succinate + Ubiquinone-8 -> Fumarate + Ubiquinol-8  (cytosol)
   Genes: peg.1728andSO_1927.1andpeg.1730andpeg.1731

L-leucine degradation I
1. 4-Methyl-2-oxopentanoate:NAD+ oxidoreductase, EC 1.2.1.25
   NAD + CoA + 4MOP -> NADH + CO2 + Isovaleryl-CoA  (cytosol)
   Genes: (peg.2086andpeg.2087)andpeg.2088andpeg.391

L-valine degradation I
1. 3-Methyl-2-oxobutanoate:NAD+ oxidoreductase, EC 1.2.1.25
   NAD + CoA + 3-Methyl-2-oxobutanoate -> NADH + CO2 + Isobutyryl-CoA  (cytosol)
   Genes: (peg.2086andpeg.2087)andpeg.2088andpeg.391

L-isoleucine degradation I
1. (S)-3-methyl-2-oxopentanoate:NAD+ 2-oxidoreductase, EC 1.2.1.25
   NAD + CoA + 3MOP -> NADH + CO2 + 2-Methylbutyryl-CoA  (cytosol)
   Genes: (peg.2086andpeg.2087)andpeg.2088andpeg.391

pyruvate fermentation to acetate and lactate I
1. pyruvate:NAD+ 2-oxidoreductase (CoA-acetylating), EC 1.2.4.1
   NAD + CoA + Pyruvate -> NADH + CO2 + Acetyl-CoA  (cytosol)
   Genes: peg.389andpeg.390andpeg.391

Fructose and mannose metabolism
1. D-Mannose 6-phosphate 1,6-phosphomutase, EC 5.4.2.8
   D-mannose-6-phosphate <-> D-Mannose1-phosphate  (cytosol)
   Genes: peg.1573

(aminomethyl)phosphonate degradation
1. Pyrophosphate phosphohydrolase, EC 3.6.1.1
   H2O + PPi -> 2 Phosphate + 2 H+  (cytosol)
   Genes: peg.3751

Carbon fixation in photosynthetic organisms
1. ATP:D-ribulose-5-phosphate 1-phosphotransferase, EC 2.7.1.19
   ATP + D-Ribulose5-phosphate -> ADP + D-Ribulose 1,5-bisphosphate  (cytosol)
   Genes: peg.797
2. D-Fructose 6-phosphate:D-glyceraldehyde-3-phosphate glycolaldehyde, EC 2.2.1.1
   D-fructose-6-phosphate + Glyceraldehyde3-phosphate <-> D-Xylulose5-phosphate + D-Erythrose4-phosphate  (cytosol)
   Genes: peg.844

S-adenosyl-L-methionine cycle I
1. S-(5-deoxy-D-ribos-5-yl)-L-homocysteine homocysteine-lyase, EC 4.4.1.21
   S-Ribosylhomocysteine -> Homocysteine + 4-5-dihydroxy-2-3-pentanedione  (cytosol)
   Genes: peg.990

Selenocompound metabolism
1. ATP:selenide, water phosphotransferase, EC 2.7.9.3
   H2O + ATP + Selenide -> Phosphate + AMP + 2 H+ + Selenophosphate  (cytosol)
   Genes: peg.177

superoxide radicals degradation
1. Superoxide:superoxide oxidoreductase, EC 1.15.1.1
   2 O2- -> O2 + H2O2  (cytosol)
   Genes: peg.2579

polyphosphate metabolism
1. ATP:polyphosphate phosphotransferase, EC 2.7.4.1
   ATP -> ADP  (cytosol)
   Genes: peg.2512

bis(tungstenpterin) cofactor biosynthesis
1. tungstate transporter, EC 7.3.2.g
   H2O [cytosol] + ATP [cytosol] + tungstate [extracellular] <-> ADP [cytosol] + Phosphate [cytosol] + 2 H+ [cytosol] + tungstate [cytosol]
   Genes: peg.4230andpeg.4231andpeg.4232